One subsystem of Achromobacter xylosoxidans GCA_022870085.1 (cristalzucsd/Achromobacter_xylosoxidans), a genome-scale metabolic model of Achromobacter xylosoxidans: 6 reactions and 12 genes.
The model file names no subsystems; reactions are grouped by the subsystem or pathway that their identifiers have in BiGG, VMH, KEGG or MetaCyc, so a group may be only a fragment of its pathway.

- H2O + L-Glutamine => Ammonium + L-Glutamate in the periplasm. Glutaminase (EC 6.3.5.2, 4.3.3.6, 6.3.5.5, 1.4.7.1, 6.3.5.4, 3.5.1.2, 6.3.4.2, 1.4.1.13, 3.5.1.38), encoded by (G_UON39758__46__1 and G_UON39757__46__1) or G_UON38249__46__1 or G_UON38555__46__1 or G_UON42509__46__1 or G_UON41253__46__1 or G_UON41252__46__1 or G_UON40751__46__1.
- L-Glutamine + H2O => Ammonium + L-Glutamate in the cytoplasm. Glutaminase (EC 6.3.5.2, 4.3.3.6, 6.3.5.5, 1.4.7.1, 6.3.5.4, 3.5.1.2, 6.3.4.2, 1.4.1.13, 3.5.1.38), encoded by (G_UON39758__46__1 and G_UON39757__46__1) or G_UON38249__46__1 or G_UON38555__46__1 or G_UON42509__46__1 or G_UON41253__46__1 or G_UON41252__46__1 or G_UON40751__46__1.
- H+ + L-Glutamate => 4-Aminobutanoate + CO2 in the cytoplasm. Glutamate Decarboxylase (EC 4.1.1.15), encoded by G_UON38443__46__1.
- NADP+ + L-Glutamate + H2O <=> 2-Oxoglutarate + H+ + Ammonium + NADPH in the cytoplasm. Glutamate dehydrogenase (NADP) (EC 1.4.1.13, 1.4.1.3, 1.4.1.4), encoded by G_UON40245__46__1 or G_UON43356__46__1 or (G_UON39758__46__1 and G_UON39757__46__1).
- 2-Oxoglutarate + H+ + L-Glutamine + NADPH => NADP+ + 2 L-Glutamate in the cytoplasm. Glutamate synthase (NADPH) (EC 1.4.1.13), encoded by G_UON39758__46__1 and G_UON39757__46__1.
- Ammonium + ATP + L-Glutamate => H+ + ADP + Phosphate + L-Glutamine in the cytoplasm. Glutamine synthetase (EC 6.3.1.2), encoded by G_UON43196__46__1.

Subsystem: Glutamate metabolism